ecoli_k12-draft (kshitijtandon/fisabio-gapseq-workshop): L-homocysteine biosynthesis
Organism: an organism or community that the file does not name
3 reactions and 3 genes.

- MTTL + O-Acetyl-L-homoserine => H+ + L-Methionine + Acetate in the cytosol. O-acetyl-L-homoserine:methanethiol 3-amino-3-carboxypropyltransferase (EC 2.5.1.49), encoded by NP_418374.1. KEGG R00651; MetaNetX MNXR95634.
- O-Acetyl-L-homoserine + H2S => Acetate + Homocysteine in the cytosol. O-acetyl-L-homoserine:hydrogen sulfide S-(3-amino-3-carboxypropyl)transferase (EC 2.5.1.49), encoded by NP_418374.1. KEGG R01287; MetaNetX MNXR95631.
- O-Acetyl-L-serine + H2S2O3 + trdrd => H+ + Acetate + L-Cysteine + Sulfite + trdox in the cytosol. O3-acetyl-L-serine:thiosulfate 2-amino-2-carboxyethyltransferase (reducing, L-cysteine-forming) (EC 2.5.1.47), encoded by NP_416909.1 or NP_416916.1 or NP_418374.1. KEGG R04859; MetaNetX MNXR95636.